Results_151006_Anaerobic_0.25_iMM904_NADcorrected_1127_FTHFLm (tlawrence3/Tasmanian-Devil): Reactions with no subsystem
Organism: Saccharomyces cerevisiae S288C
13 reactions and 17 genes.

1. R_ACACT1
   2 Acetyl_CoA → Acetoacetyl_CoA + Coenzyme_A  (cytosol)
   Genes: ERG10

2. R_ACCOACr
   Acetyl_CoA + ATP + Bicarbonate ⇌ ADP + H + Malonyl_CoA + Phosphate  (cytosol)
   Genes: ACC1

3. R_DHFRi
   7 8 Dihydrofolate + H + Nicotinamide adenine dinucleotide phosphate reduced → NADP+ + 5 6 7 8 Tetrahydrofolate  (cytosol)
   Genes: DFR1

4. R_G5SADr
   L Glutamate 5 semialdehyde ⇌ 1 Pyrroline 5 carboxylate + H2O + H  (cytosol)

5. R_GLUDyi
   2_Oxoglutarate + H + Nicotinamide adenine dinucleotide phosphate reduced + Ammonium → L_Glutamate + H2O + NADP+  (cytosol)
   Genes: GDH1 or GDH3

6. R_GTHO
   Oxidized_glutathione + H + Nicotinamide adenine dinucleotide phosphate reduced → 2 Reduced_glutathione + NADP+  (cytosol)
   Genes: (GLR1 and GRX2) or (GLR1 and GRX1) or (GLR1 and GRX3) or (GLR1 and GRX4)

7. R_HSDyi
   L Aspartate 4 semialdehyde + H + Nicotinamide adenine dinucleotide phosphate reduced → L_Homoserine + NADP+  (cytosol)
   Genes: HOM6

8. R_OCBTi
   Carbamoyl_phosphate + Ornithine → L_Citrulline + H + Phosphate  (cytosol)
   Genes: ARG3

9. R_PDHcm
   Dihydrolipoamide + NAD+ → H + Lipoamide + Nicotinamide adenine dinucleotide reduced  (mitochondrion)
   Genes: KGD1 and KGD2 and LPD1

10. R_PRMICIi
   1 5 Phosphoribosyl 5 5 phosphoribosylamino methylideneaminoimidazole 4 carboxamide → 5 5 phospho 1 deoxyribulos 1 ylamino methylideneamino 1 5 phosphoribosyl imidazole 4 carboxamide  (cytosol)
   Genes: HIS6

11. R_PSCVTi
   Phosphoenolpyruvate + Shikimate 5 phosphate → 5 O 1 Carboxyvinyl 3 phosphoshikimate + Phosphate  (cytosol)
   Genes: ARO1

12. R_SHK3D
   3_Dehydroshikimate + H + Nicotinamide adenine dinucleotide phosphate reduced → NADP+ + Shikimate  (cytosol)
   Genes: ARO1

13. R_TMPKr
   ATP + Thiamin_monophosphate ⇌ ADP + Thiamine_diphosphate  (cytosol)

Genes: ERG10, ACC1, DFR1, GDH1, GDH3, GLR1, GRX2, GRX1, GRX3, GRX4, HOM6, ARG3, KGD1, KGD2, LPD1, HIS6, ARO1